recon3d_qflux (kemplab/FBA-pipeline): Pyruvate metabolism
Organism: Homo sapiens
35 reactions and 42 genes.

- H2O + Acetyl Coenzyme A → H+ + CoA + Acetate in the cytosol. Acetyl Coenzyme A Hydrolase (EC 3.1.2.1), encoded by ACOT12. NCD. measured in rat brain; 78.7 % identical enzyme cloned from human liver cDNA
- Oxygen + H+ + NADPH + Acetone → H2O + NADP+ + Hydroxyacetone in the cytosol. Acetone Monooxygenase, encoded by CYP2E1. PMID 8853285. stoichiometry described in Thornalley PJ. Gen Pharmacol. 1996 Jun;27(4):565-73. PMID: 8853285 NCD
- Oxygen + H+ + NADPH + Hydroxyacetone → 2 H2O + NADP+ + Methylglyoxal in the cytosol. Acetol Monooxygenase, encoded by CYP2E1. PMID 8853285. stoichiometry described in Thornalley PJ. Gen Pharmacol. 1996 Jun;27(4):565-73. PMID: 8853285 NCD
- H+ + NADPH + Methylglyoxal → NADP+ + Hydroxyacetone in the cytosol. Aldose Reductase (Methylglyoxal) (EC 1.1.1.21), encoded by (AKR1A1) or (AKR1B1) or (AKR7A2).
- H+ + NADPH + Hydroxyacetone → NADP+ + (S)-Propane-1,2-Diol in the cytosol. Aldose Reductase (Acetol) (EC 1.1.1.21), encoded by (AKR1A1) or (AKR1B1) or (AKR7A2).
- NAD+ + (S)-Propane-1,2-Diol → H+ + NADH + (S)-Lactaldehyde in the cytosol. Alcohol Dehydrogenase (L-1, 2-Propanediol) (EC 1.1.1.1), encoded by (ADH1A) or (ADH1B) or (ADH1C) or (ADH4) or (ADH5) or (ADH6) or (ADH7) or (ADHFE1) or (PTGR3).
- NAD+ + (S)-Lactaldehyde → H+ + NADH + Methylglyoxal in the cytosol. Alcohol Dehydrogenase (L-Lactaldehyde) (EC 1.2.1.49), encoded by (ADH1A) or (ADH1B) or (ADH1C) or (ADH4) or (ADH5) or (ADH6) or (ADH7) or (ADHFE1) or (PTGR3).
- H+ + NADH + Methylglyoxal → NAD+ + (R)-Lactaldehyde in the cytosol. D-Lactaldehyde:NAD+ 1-Oxidoreductase (EC 1.1.1.21), encoded by AKR7A2.
- NAD+ + (R)-Lactaldehyde → H+ + NADH + Methylglyoxal in the cytosol. Alcohol Dehydrogenase (D-Lactaldehyde) (EC 1.1.1.78), encoded by (ADH1A) or (ADH1B) or (ADH1C) or (ADH4) or (ADH5) or (ADH6) or (ADH7) or (ADHFE1) or (PTGR3).
- H2O + NADP+ + Methylglyoxal ⇌ 2 H+ + Pyruvate + NADPH in the cytosol. 2-Oxopropanal:NADP+ Oxidoreductase (EC 1.2.1.49), no gene assigned. IT added 2 protons (are there really 2 protons produced?)
- NAD+ + (R)-Lactate ⇌ H+ + Pyruvate + NADH in the cytosol. D-Lactate Dehydrogenase (EC 1.1.1.28), encoded by LDHD. See also LDL_L. D-lactate metabolism measured in rat mitochondria; probably depend on D-LDH activity in matrix plus transport activity across mitochondrial membrane; putative human D-LDH cloned ; D-lactate formed in nanomolar concentrations via the methylglyoxal pathway; D- -hydroxy acid dehydrogenase (EC 1.1.99.6)
- Methylglyoxal + Reduced Glutathione → (R)-S-Lactoylglutathionate in the cytosol. Lactoylglutathione Lyase (EC 4.4.1.5), encoded by GLO1.
- NAD+ + (R)-Lactaldehyde + Reduced Glutathione ⇌ H+ + NADH + (R)-S-Lactoylglutathionate in the cytosol. D-Lactaldehyde:NAD+ Oxidoreductase (Glutathione-Formylating) (EC 1.1.1.1), encoded by ADH5. EC 1.2.1.1 NCD
- H2O + (R)-S-Lactoylglutathionate → H+ + Reduced Glutathione + (R)-Lactate in the cytosol. Hydroxyacylglutathione Hydrolase (EC 3.1.2.6), encoded by (HAGH) or (HAGHL).
- 2 Ferricytochrome C [mitochondrion] + (R)-Lactate [cytosol] → 2 H+ [cytosol] + Pyruvate [cytosol] + 2 Ferrocytochrome C [mitochondrion]. (R)-Lactate:Ferricytochrome-C 2-Oxidoreductase (EC 1.1.2.4), encoded by (CYB5D1) or (LDHD).
- H+ + NADPH + Methylglyoxal → NADP+ + (R)-Lactaldehyde in the cytosol. Glyoxylate Reductase (NADP+) (EC 1.1.1.79, 1.1.1.81), encoded by GRHPR.
- H2O + NAD+ + (R)-Lactaldehyde → 2 H+ + NADH + (R)-Lactate in the cytosol. Lactaldehyde Dehydrogenase (EC 1.2.1.21), encoded by (ALDH1A1) or (ALDH3A1) or (ALDH1A3) or (ALDH3B1) or (ALDH3B2) or (ALDH9A1) or (ALDH3A2) or (ALDH7A1) or (ALDH1A2). JLR- added irreversible form of LCAD
- H+ + NADH + (R)-Lactaldehyde → NAD+ + (R)-Propane-1,2-Diol in the cytosol. Propane-1, 2-Diol:NAD+ 1-Oxidoreductase (EC 1.1.1.21), encoded by AKR7A2.
- NAD+ + (R)-Propane-1,2-Diol → H+ + NADH + (R)-Lactaldehyde in the cytosol. Alcohol Dehydrogenase (D-1, 2-Propanediol) (EC 1.1.1.1), encoded by (ADH1A) or (ADH1B) or (ADH1C) or (ADH4) or (ADH5) or (ADH6) or (ADH7) or (ADHFE1) or (PTGR3).
- H+ + NADPH + (R)-Lactaldehyde → NADP+ + (R)-Propane-1,2-Diol in the cytosol. Propane-1, 2-Diol:NADP+ 1-Oxidoreductase (EC 1.1.1.21), encoded by (AKR1A1) or (AKR1B1) or (AKR7A2).
- H2O + NAD+ + (S)-Lactaldehyde → 2 H+ + NADH + (S)-Lactate in the cytosol. Lactaldehyde Dehydrogenase (EC 1.2.1.21), encoded by (ALDH1A1) or (ALDH3A1) or (ALDH1A3) or (ALDH3B1) or (ALDH3B2) or (ALDH9A1) or (ALDH3A2) or (ALDH7A1) or (ALDH1A2). JLR- added irreversible form of LCAD
- 2 Ferricytochrome C [mitochondrion] + (S)-Lactate [cytosol] → 2 H+ [cytosol] + Pyruvate [cytosol] + 2 Ferrocytochrome C [mitochondrion]. L-Lactate Dehydrogenase, Cytosolic/Mitochondrial (EC 3.7.1.3), encoded by CYB5D1. NCD/TDV. This reaction exists in yeast, but no evidence could be found this exists in humans. However, there may be intramitochondrial lactate dehydrogenase and lactate transport into mitochondria
- H+ + NADPH + (S)-Lactaldehyde → NADP+ + (R)-Propane-1,2-Diol in the cytosol. Propane-1, 2-Diol:NAD+ 1-Oxidoreductase (EC 1.1.1.21), encoded by (AKR1B1) or (AKR1B10).
- H2O + (R)-S-Lactoylglutathionate → H+ + (R)-Lactate + Reduced Glutathione in the mitochondrion. Hydroxyacylglutathione Hydrolase, Mitochondrial (EC 3.1.2.6), encoded by HAGH.
- H2O + NAD+ + (R)-Lactaldehyde → 2 H+ + NADH + (R)-Lactate in the mitochondrion. Lactaldehyde Dehydrogenase, Mitochondrial (EC 1.2.1.3), encoded by (ALDH2) or (ALDH1B1) or (ALDH6A1) or (ALDH18A1) or (ALDH5A1) or (ALDH4A1). JLR- added irreversible form of LCAD added rxn for D-lac - NCD
- H2O + NAD+ + (S)-Lactaldehyde → 2 H+ + NADH + (S)-Lactate in the mitochondrion. Lactaldehyde Dehydrogenase, Mitochondrial (EC 1.2.1.3), encoded by (ALDH2) or (ALDH1B1) or (ALDH6A1) or (ALDH18A1) or (ALDH5A1) or (ALDH4A1).
- NAD+ + (S)-Lactate ⇌ H+ + NADH + Pyruvate in the mitochondrion. L-Lactate Dehydrogenase (EC 1.1.1.27), encoded by (LDHD) or (LDHA) or (LDHB). This follows the convention of L-LACtm Also see LDL_D.
- Pyruvate + ATP + Bicarbonate → H+ + ADP + Orthophosphate + Oxaloacetate in the mitochondrion. Pyruvate Carboxylase (EC 6.4.1.1), encoded by PC. TV Metabolism at a glance
- NAD+ + (S)-Malate → NADH + CO2 + Pyruvate in the mitochondrion. Malic Enzyme (NAD), Mitochondrial (EC 1.1.1.40), encoded by ME2.
- NADP+ + (S)-Malate → Pyruvate + NADPH + CO2 in the cytosol. Malic Enzyme (NADP) (EC 1.1.1.40), encoded by ME1.
- NADP+ + (S)-Malate → NADPH + CO2 + Pyruvate in the mitochondrion. Malic Enzyme (NADP), Mitochondrial (EC 1.1.1.40), encoded by (ME3) or (ME2).
- Dihydroxyacetone Phosphate → Orthophosphate + Methylglyoxal in the cytosol. Methylglyoxal Synthase (EC 4.2.3.3), no gene assigned. Previously EC 4.2.99.11 this rxn represents the enzymatic conversion or non-enzymatic fragmentation of dhap to mthgxl - NCD
- Glyceraldehyde 3-Phosphate → Orthophosphate + Methylglyoxal in the cytosol. Methyglyoxylate Synthase 2 (from G3P) (EC 4.2.3.3), no gene assigned. this rxn also represents the enzymatic conversion or non-enzymatic fragmentation of g3p to mthgxl - NCD
- H2O + Acetyl Coenzyme A → H+ + CoA + Acetate in the mitochondrion. Acetyl Coenzyme A Hydrolase (EC 3.1.2.1), encoded by ACOT12.
- Deoxyuridine-5'-Monophosphate [mitochondrion] → Deoxyuridine-5'-Monophosphate [cytosol]. Transport Reaction (EC 1.3.1.72), no gene assigned.